A KEGG organism pathway
Organism: Phytohabitans suffuscus (Prokaryotes > Bacteria > Actinomycetota > Phytohabitans) (part 1 of 2)
Derived from the reference map by orthology, which does not show that the pathway is active here.

Reaction sequence 1:
Step 1: GTP => 2,5-Diamino-6-(5-phospho-D-ribosylamino)pyrimidin-4(3H)-one. GTP + 4 H2O <=> Formate + 2,5-Diamino-6-(5-phospho-D-ribosylamino)pyrimidin-4(3H)-one + 2 Orthophosphate (R00425, EC 3.5.4.25). Catalysed by 3,4-dihydroxy 2-butanone 4-phosphate synthase / GTP cyclohydrolase II: Psuf_064080.
Step 2: 2,5-Diamino-6-(5-phospho-D-ribosylamino)pyrimidin-4(3H)-one => 5-Amino-6-(5'-phosphoribosylamino)uracil. 2,5-Diamino-6-(5-phospho-D-ribosylamino)pyrimidin-4(3H)-one + H2O <=> 5-Amino-6-(5'-phosphoribosylamino)uracil + Ammonia (R03459, EC 3.5.4.26). Catalysed by diaminohydroxyphosphoribosylaminopyrimidine deaminase / 5-amino-6-(5-phosphoribosylamino)uracil reductase: Psuf_043050.
Step 3: 5-Amino-6-(5'-phosphoribosylamino)uracil => 5-Amino-6-(5'-phospho-D-ribitylamino)uracil. 5-Amino-6-(5'-phospho-D-ribitylamino)uracil + NADP+ <=> 5-Amino-6-(5'-phosphoribosylamino)uracil + NADPH + H+ (R03458, EC 1.1.1.193). Catalysed by diaminohydroxyphosphoribosylaminopyrimidine deaminase / 5-amino-6-(5-phosphoribosylamino)uracil reductase: Psuf_043050.
Step 4: 5-Amino-6-(5'-phospho-D-ribitylamino)uracil => 5-Amino-6-(1-D-ribitylamino)uracil. 5-Amino-6-(5'-phospho-D-ribitylamino)uracil + H2O <=> 5-Amino-6-(1-D-ribitylamino)uracil + Orthophosphate (R07280, EC 3.1.3.104). Catalysed by FMN hydrolase / 5-amino-6-(5-phospho-D-ribitylamino)uracil phosphatase: Psuf_029010.
Step 5: New starting compound: D-Ribulose 5-phosphate => L-3,4-Dihydroxybutan-2-one 4-phosphate. D-Ribulose 5-phosphate <=> L-3,4-Dihydroxybutan-2-one 4-phosphate + Formate (R07281, EC 4.1.99.12). Catalysed by 3,4-dihydroxy 2-butanone 4-phosphate synthase: Psuf_064070; 3,4-dihydroxy 2-butanone 4-phosphate synthase / GTP cyclohydrolase II: Psuf_064080.
Step 6: 5-Amino-6-(1-D-ribitylamino)uracil + L-3,4-Dihydroxybutan-2-one 4-phosphate => 6,7-Dimethyl-8-(D-ribityl)lumazine. 5-Amino-6-(1-D-ribitylamino)uracil + L-3,4-Dihydroxybutan-2-one 4-phosphate <=> 6,7-Dimethyl-8-(D-ribityl)lumazine + 2 H2O + Orthophosphate (R04457, EC 2.5.1.78). Catalysed by 6,7-dimethyl-8-ribityllumazine synthase: ribE_2 (Psuf_064090).
Step 7: 6,7-Dimethyl-8-(D-ribityl)lumazine => Riboflavin. 2 6,7-Dimethyl-8-(D-ribityl)lumazine <=> Riboflavin + 5-Amino-6-(1-D-ribitylamino)uracil (R00066, EC 2.5.1.9). Catalysed by riboflavin synthase: ribE_1 (Psuf_064060).
Step 8: Riboflavin => FMN. ATP + Riboflavin <=> ADP + FMN (R00549, EC 2.7.1.26). Catalysed by riboflavin kinase / FMN adenylyltransferase: Psuf_050170.
Step 9: FMN => FAD. ATP + FMN <=> Diphosphate + FAD (R00161, EC 2.7.7.2). Catalysed by riboflavin kinase / FMN adenylyltransferase: Psuf_050170.

Reaction sequence 2:
Step 1: L-Glutamyl-tRNA(Glu) => (S)-4-Amino-5-oxopentanoate. L-Glutamyl-tRNA(Glu) + NADPH + H+ <=> (S)-4-Amino-5-oxopentanoate + tRNA(Glu) + NADP+ (R04109, EC 1.2.1.70). Catalysed by glutamyl-tRNA reductase: hemA (Psuf_027490).
Step 2: (S)-4-Amino-5-oxopentanoate => 5-Aminolevulinate. 5-Aminolevulinate <=> (S)-4-Amino-5-oxopentanoate (R02272, EC 5.4.3.8). Catalysed by glutamate-1-semialdehyde 2,1-aminomutase: hemL_1 (Psuf_012210), hemL_2 (Psuf_036100), hemL_3 (Psuf_059300), Psuf_078430.
Step 3: 5-Aminolevulinate => Porphobilinogen. 2 5-Aminolevulinate <=> Porphobilinogen + 2 H2O (R00036, EC 4.2.1.24). Catalysed by porphobilinogen synthase: hemB (Psuf_027460).
Step 4: Porphobilinogen => Hydroxymethylbilane. 4 Porphobilinogen + H2O <=> Hydroxymethylbilane + 4 Ammonia (R00084, EC 2.5.1.61). Catalysed by hydroxymethylbilane synthase: hemC (Psuf_027480).
Step 5: Hydroxymethylbilane => Uroporphyrinogen III. Hydroxymethylbilane <=> Uroporphyrinogen III + H2O (R03165, EC 4.2.1.75). Catalysed by uroporphyrinogen-III synthase: Psuf_040930; uroporphyrinogen III methyltransferase / synthase: hemD (Psuf_027470).
Step 6: Uroporphyrinogen III => Coproporphyrinogen III. Uroporphyrinogen III <=> Coproporphyrinogen III + 4 CO2 (R03197, EC 4.1.1.37). Catalysed by uroporphyrinogen decarboxylase: hemE (Psuf_052040).
Step 7: Coproporphyrinogen III => Coproporphyrin III. Coproporphyrinogen III + 3 Oxygen <=> Coproporphyrin III + 3 Hydrogen peroxide (R04178, EC 1.3.3.15). Catalysed by protoporphyrinogen/coproporphyrinogen III oxidase: hemY (Psuf_052060).
Step 8: Coproporphyrin III => Fe-coproporphyrin III. Fe-coproporphyrin III + 2 H+ <=> Coproporphyrin III + Fe2+ (R11329, EC 4.99.1.9). Catalysed by protoporphyrin/coproporphyrin ferrochelatase: Psuf_006800.
Step 9: Fe-coproporphyrin III => Heme. Fe-coproporphyrin III + 2 Hydrogen peroxide <=> Heme + 2 CO2 + 4 H2O (R11522, EC 1.3.98.5). Catalysed by hydrogen peroxide-dependent heme synthase: Psuf_052070.

Reaction sequence 3:
Step 1: L-Glutamyl-tRNA(Glu) => (S)-4-Amino-5-oxopentanoate. Reaction R04109 (hemA), as in step 1 of reaction sequence 2.
Step 2: (S)-4-Amino-5-oxopentanoate => 5-Aminolevulinate. Reaction R02272 (hemL_1, hemL_2, hemL_3, Psuf_078430), as in step 2 of reaction sequence 2.
Step 3: 5-Aminolevulinate => Porphobilinogen. Reaction R00036 (hemB), as in step 3 of reaction sequence 2.
Step 4: Porphobilinogen => Hydroxymethylbilane. Reaction R00084 (hemC), as in step 4 of reaction sequence 2.
Step 5: Hydroxymethylbilane => Uroporphyrinogen III. Reaction R03165 (Psuf_040930, hemD), as in step 5 of reaction sequence 2.
Step 6: Uroporphyrinogen III => Precorrin 2. 2 S-Adenosyl-L-methionine + Uroporphyrinogen III <=> 2 S-Adenosyl-L-homocysteine + Precorrin 2 (R03194, EC 2.1.1.107). Catalysed by uroporphyrin-III C-methyltransferase / precorrin-2 dehydrogenase / sirohydrochlorin ferrochelatase: Psuf_046360; uroporphyrinogen III methyltransferase / synthase: hemD.
Step 7: Precorrin 2 => Sirohydrochlorin. Precorrin 2 + NAD+ <=> Sirohydrochlorin + NADH + H+ (R03947, EC 1.3.1.76). Catalysed by uroporphyrin-III C-methyltransferase / precorrin-2 dehydrogenase / sirohydrochlorin ferrochelatase: Psuf_046360.
Step 8: Sirohydrochlorin => Siroheme. Siroheme + 2 H+ <=> Fe2+ + Sirohydrochlorin (R02864, EC 4.99.1.4). Catalysed by uroporphyrin-III C-methyltransferase / precorrin-2 dehydrogenase / sirohydrochlorin ferrochelatase: Psuf_046360.

Reaction sequence 4:
Step 1: Chorismate => 3-[(1-Carboxyvinyl)oxy]benzoate. Chorismate <=> 3-[(1-Carboxyvinyl)oxy]benzoate + H2O (R10666, EC 4.2.1.151). Catalysed by chorismate dehydratase: mqnA (Psuf_036810).
Step 2: 3-[(1-Carboxyvinyl)oxy]benzoate => 6-Amino-6-deoxyfutalosine. S-Adenosyl-L-methionine + 3-[(1-Carboxyvinyl)oxy]benzoate + H2O <=> 6-Amino-6-deoxyfutalosine + L-Methionine + HCO3- (R10667, EC 2.5.1.120). Catalysed by aminodeoxyfutalosine synthase: Psuf_036350.
Step 3: 6-Amino-6-deoxyfutalosine => Futalosine. 6-Amino-6-deoxyfutalosine + H2O <=> Futalosine + Ammonia (R10695, EC 3.5.4.40). Catalysed by aminodeoxyfutalosine deaminase: Psuf_058600, Psuf_062840.
Step 4: Futalosine => Dehypoxanthine futalosine. Futalosine + H2O <=> Dehypoxanthine futalosine + Hypoxanthine (R08587, EC 3.2.2.26). Catalysed by futalosine hydrolase: Psuf_037850.
Step 5: Dehypoxanthine futalosine => Cyclic dehypoxanthine futalosine. Dehypoxanthine futalosine + S-Adenosyl-L-methionine <=> Cyclic dehypoxanthine futalosine + 5'-Deoxyadenosine + L-Methionine (R08588, EC 1.21.98.1). Catalysed by cyclic dehypoxanthinyl futalosine synthase: mqnC (Psuf_036910).
Step 6: Cyclic dehypoxanthine futalosine => 1,4-Dihydroxy-6-naphthoate. Cyclic dehypoxanthine futalosine <=> 1,4-Dihydroxy-6-naphthoate + Glycerone (R08589, EC 4.1.99.29). Catalysed by 5,8-dihydroxy-2-naphthoate synthase: mqnD (Psuf_037830).

Reaction sequence 5:
Step 1: UMP <=> UDP. ATP + UMP <=> ADP + UDP (R00158, EC 2.7.4.22). Catalysed by uridylate kinase: pyrH (Psuf_049380).
Step 2: UDP <=> UTP. ATP + UDP <=> ADP + UTP (R00156, EC 2.7.4.6). Catalysed by nucleoside-diphosphate kinase: ndk (Psuf_018080), Psuf_061830.
Step 3: UTP => CTP. ATP + UTP + Ammonia <=> ADP + Orthophosphate + CTP (R00571, EC 6.3.4.2). Catalysed by CTP synthase: Psuf_064910, Psuf_064930. Alternatively: ATP + UTP + L-Glutamine + H2O <=> ADP + Orthophosphate + CTP + L-Glutamate (R00573, EC 6.3.4.2). Catalysed by CTP synthase: Psuf_064910, Psuf_064930.
Step 4: CTP <=> CDP. ATP + CDP <=> ADP + CTP (R00570, EC 2.7.4.6). Catalysed by nucleoside-diphosphate kinase: ndk, Psuf_061830.

Reaction sequence 6:
Step 1: L-Aspartate => Iminoaspartate. L-Aspartate + Oxygen <=> Iminoaspartate + Hydrogen peroxide (R00481, EC 1.4.3.16). Catalysed by L-aspartate oxidase: nadB (Psuf_029410).
Step 2: Iminoaspartate => Quinolinate. Quinolinate + 2 H2O + Orthophosphate <=> Iminoaspartate + Glycerone phosphate (R04292, EC 2.5.1.72). Catalysed by quinolinate synthase: nadA (Psuf_013210).
Step 3: Quinolinate => Nicotinate D-ribonucleotide. Nicotinate D-ribonucleotide + Diphosphate + CO2 <=> Quinolinate + 5-Phospho-alpha-D-ribose 1-diphosphate (R03348, EC 2.4.2.19). Catalysed by nicotinate-nucleotide pyrophosphorylase (carboxylating): Psuf_029400.
Step 4: Nicotinate D-ribonucleotide => Deamino-NAD+. ATP + Nicotinate D-ribonucleotide <=> Diphosphate + Deamino-NAD+ (R03005, EC 2.7.7.18). Catalysed by nicotinate-nucleotide adenylyltransferase: nadD (Psuf_017880).
Step 5: Deamino-NAD+ => NAD+. ATP + Deamino-NAD+ + L-Glutamine + H2O <=> AMP + Diphosphate + NAD+ + L-Glutamate (R00257, EC 6.3.5.1). Catalysed by NAD+ synthase (glutamine-hydrolysing): Psuf_013930.

Reaction sequence 7:
Step 1: Pantothenate => D-4'-Phosphopantothenate. ATP + Pantothenate <=> ADP + D-4'-Phosphopantothenate (R03018, EC 2.7.1.33). Catalysed by type III pantothenate kinase: coaX (Psuf_029390).
Step 2: D-4'-Phosphopantothenate => (R)-4'-Phosphopantothenoyl-L-cysteine. CTP + D-4'-Phosphopantothenate + L-Cysteine <=> CMP + Diphosphate + (R)-4'-Phosphopantothenoyl-L-cysteine (R04231, EC 6.3.2.5). Catalysed by phosphopantothenoylcysteine decarboxylase / phosphopantothenate---cysteine ligase: Psuf_063900.
Step 3: (R)-4'-Phosphopantothenoyl-L-cysteine => Pantetheine 4'-phosphate. (R)-4'-Phosphopantothenoyl-L-cysteine <=> Pantetheine 4'-phosphate + CO2 (R03269, EC 4.1.1.36). Catalysed by phosphopantothenoylcysteine decarboxylase / phosphopantothenate---cysteine ligase: Psuf_063900.
Step 4: Pantetheine 4'-phosphate => Dephospho-CoA. ATP + Pantetheine 4'-phosphate <=> Diphosphate + Dephospho-CoA (R03035, EC 2.7.7.3). Catalysed by pantetheine-phosphate adenylyltransferase: coaD (Psuf_048640).
Step 5: Dephospho-CoA => CoA. ATP + Dephospho-CoA <=> ADP + CoA (R00130, EC 2.7.1.24). Catalysed by dephospho-CoA kinase: Psuf_062140.

Reaction sequence 8:
Step 1: Pimeloyl-[acyl-carrier protein] => 8-Amino-7-oxononanoate. Pimeloyl-[acyl-carrier protein] + L-Alanine <=> 8-Amino-7-oxononanoate + Acyl-carrier protein + CO2 (R10124, EC 2.3.1.47). Catalysed by 8-amino-7-oxononanoate synthase: Psuf_052830, glyA1 (Psuf_085920).
Step 2: New starting compound: Pimeloyl-CoA => 8-Amino-7-oxononanoate. Pimeloyl-CoA + L-Alanine <=> 8-Amino-7-oxononanoate + CoA + CO2 (R03210, EC 2.3.1.47). Catalysed by 8-amino-7-oxononanoate synthase: Psuf_052830, glyA1.
Step 3: 8-Amino-7-oxononanoate => 7,8-Diaminononanoate. S-Adenosyl-L-methionine + 8-Amino-7-oxononanoate <=> S-Adenosyl-4-methylthio-2-oxobutanoate + 7,8-Diaminononanoate (R03231, EC 2.6.1.62). Catalysed by adenosylmethionine---8-amino-7-oxononanoate aminotransferase: bioA (Psuf_063850).
Step 4: 7,8-Diaminononanoate => Dethiobiotin. ATP + 7,8-Diaminononanoate + CO2 <=> ADP + Orthophosphate + Dethiobiotin (R03182, EC 6.3.3.3). Catalysed by dethiobiotin synthetase: bioD (Psuf_052850).
Step 5: Dethiobiotin => Biotin. Dethiobiotin + Sulfur donor + 2 S-Adenosyl-L-methionine + 2 e- + 2 H+ <=> Biotin + 2 L-Methionine + 2 5'-Deoxyadenosine (R01078, EC 2.8.1.6). Catalysed by biotin synthase: Psuf_052820.

Reaction sequence 9:
Step 1: IMP => N6-(1,2-Dicarboxyethyl)-AMP. GTP + IMP + L-Aspartate <=> GDP + Orthophosphate + N6-(1,2-Dicarboxyethyl)-AMP (R01135, EC 6.3.4.4). Catalysed by adenylosuccinate synthase: purA (Psuf_030970).
Step 2: N6-(1,2-Dicarboxyethyl)-AMP => AMP. N6-(1,2-Dicarboxyethyl)-AMP <=> Fumarate + AMP (R01083, EC 4.3.2.2). Catalysed by adenylosuccinate lyase: Psuf_034280.
Step 3: AMP => ADP. ATP + AMP <=> 2 ADP (R00127, EC 2.7.4.3). Catalysed by adenylate kinase: adk_1 (Psuf_034910), adk_2 (Psuf_040560).
Step 4: ADP => ATP. ATP + NDP <=> ADP + Nucleoside triphosphate (R00331, EC 2.7.4.6). Catalysed by nucleoside-diphosphate kinase: ndk, Psuf_061830.

Reaction sequence 10:
Step 1: Octanoyl-[acp] => [Lipoyl-carrier protein E2]-N6-octanoyl-L-lysine. Octanoyl-[acp] + Lipoyl-carrier protein E2 <=> [Lipoyl-carrier protein E2]-N6-octanoyl-L-lysine + Acyl-carrier protein (R12427, EC 2.3.1.181). Catalysed by lipoyl(octanoyl) transferase: lipB (Psuf_013610).
Step 2: [Lipoyl-carrier protein E2]-N6-octanoyl-L-lysine => Enzyme N6-(dihydrolipoyl)lysine. [Lipoyl-carrier protein E2]-N6-octanoyl-L-lysine + [Fe-S] cluster scaffold protein carrying a [4Fe-4S]2+ cluster + 2 S-Adenosyl-L-methionine + 2 Reduced [2Fe-2S] ferredoxin + 8 H+ <=> Enzyme N6-(dihydrolipoyl)lysine + [Fe-S] cluster scaffold protein + 2 Hydrogen sulfide + 4 Fe2+ + 2 L-Methionine + 2 5'-Deoxyadenosine + 2 Oxidized [2Fe-2S] ferredoxin (R12423, EC 2.8.1.8). Catalysed by lipoyl synthase: lipA (Psuf_013630).
Step 3: From the substrate of step 1: Octanoyl-[acp] => [Glycine cleavage system H]-N6-octanoyl-L-lysine. Octanoyl-[acp] + Glycine cleavage system H <=> [Glycine cleavage system H]-N6-octanoyl-L-lysine + Acyl-carrier protein (R12428, EC 2.3.1.181). Catalysed by lipoyl(octanoyl) transferase: lipB.
Step 4: [Glycine cleavage system H]-N6-octanoyl-L-lysine => Dihydrolipoylprotein. [Glycine cleavage system H]-N6-octanoyl-L-lysine + [Fe-S] cluster scaffold protein carrying a [4Fe-4S]2+ cluster + 2 S-Adenosyl-L-methionine + 2 Reduced [2Fe-2S] ferredoxin + 8 H+ <=> Dihydrolipoylprotein + [Fe-S] cluster scaffold protein + 2 Hydrogen sulfide + 4 Fe2+ + 2 L-Methionine + 2 5'-Deoxyadenosine + 2 Oxidized [2Fe-2S] ferredoxin (R12424, EC 2.8.1.8). Catalysed by lipoyl synthase: lipA.

Reaction sequence 11 (genes listed for only part of it):
Step 1: Uroporphyrinogen III => Precorrin 2. Reaction R03194 (Psuf_046360, hemD), as in step 6 of reaction sequence 3.
Step 2: Precorrin 2 => Precorrin 3A. S-Adenosyl-L-methionine + Precorrin 2 <=> S-Adenosyl-L-homocysteine + Precorrin 3A + H+ (R03948, EC 2.1.1.130). Catalysed by precorrin-2 C20-methyltransferase / precorrin-3B C17-methyltransferase: cobI (Psuf_062610).
Step 3: Precorrin 3A => Precorrin 3B. Precorrin 3A + Oxygen + NADH + H+ <=> Precorrin 3B + NAD+ + H2O (R05217, EC 1.14.13.83). Catalysed by precorrin-3B synthase: Psuf_062590.
Step 4: Precorrin 3B => Precorrin 4. S-Adenosyl-L-methionine + Precorrin 3B <=> S-Adenosyl-L-homocysteine + Precorrin 4 (R05180, EC 2.1.1.131). Catalysed by precorrin-2 C20-methyltransferase / precorrin-3B C17-methyltransferase: cobI.
Step 5: Precorrin 4 => Precorrin 5. S-Adenosyl-L-methionine + Precorrin 4 <=> S-Adenosyl-L-homocysteine + Precorrin 5 (R05181, EC 2.1.1.133). Catalysed by precorrin-4/cobalt-precorrin-4 C11-methyltransferase: Psuf_062660.
Step 6: Precorrin 5 => Precorrin 6X. Precorrin 6X + Acetate + S-Adenosyl-L-homocysteine <=> Precorrin 5 + S-Adenosyl-L-methionine + H2O (R05219, EC 2.1.1.152). Catalysed by precorrin-6A synthase: Psuf_066040.
Step 7: Precorrin 6X => Precorrin 6Y. Reaction R05150. No gene is listed for this step.
Step 8: Precorrin 6Y => Precorrin 8X. 2 S-Adenosyl-L-methionine + Precorrin 6Y <=> 2 S-Adenosyl-L-homocysteine + Precorrin 8X + CO2 (R05149, EC 2.1.1.132). Catalysed by precorrin-6B C5,15-methyltransferase / cobalt-precorrin-6B C5,C15-methyltransferase: cobL (Psuf_062680).
Step 9: Precorrin 8X <=> Hydrogenobyrinate (R05177, EC 5.4.99.61). Catalysed by precorrin-8X/cobalt-precorrin-8 methylmutase: cobH (Psuf_062600).
Step 10: Hydrogenobyrinate => Hydrogenobyrinate a,c diamide. Hydrogenobyrinate + 2 L-Glutamine + 2 ATP + 2 H2O <=> Hydrogenobyrinate a,c diamide + 2 Orthophosphate + 2 L-Glutamate + 2 ADP (R05224, EC 6.3.5.9). Catalysed by cobyrinic acid a,c-diamide synthase: Psuf_046300, Psuf_046310, cobB_2 (Psuf_062550).
Step 11: Hydrogenobyrinate a,c diamide => Cob(II)yrinate a,c diamide. Hydrogenobyrinate a,c diamide + Cobalt ion + ATP + H2O <=> Cob(II)yrinate a,c diamide + Orthophosphate + ADP + H+ (R05227, EC 6.6.1.2). Catalysed by cobaltochelatase CobN: cobN (Psuf_062580).

Reaction sequence 12 (genes listed for only part of it):
Step 1: L-Glutamate => L-Glutamyl-tRNA(Glu). tRNA(Glu) + L-Glutamate + ATP <=> L-Glutamyl-tRNA(Glu) + Diphosphate + AMP (R05578, EC 6.1.1.17). Catalysed by glutamyl-tRNA synthetase: gltX (Psuf_014440).
Step 2: L-Glutamyl-tRNA(Glu) => (S)-4-Amino-5-oxopentanoate. Reaction R04109 (hemA), as in step 1 of reaction sequence 2.
Step 3: (S)-4-Amino-5-oxopentanoate => 5-Aminolevulinate. Reaction R02272 (hemL_1, hemL_2, hemL_3, Psuf_078430), as in step 2 of reaction sequence 2.
Step 4: 5-Aminolevulinate => Porphobilinogen. Reaction R00036 (hemB), as in step 3 of reaction sequence 2.
Step 5: Porphobilinogen => Hydroxymethylbilane. Reaction R00084 (hemC), as in step 4 of reaction sequence 2.
Step 6: Hydroxymethylbilane => Uroporphyrinogen III. Reaction R03165 (Psuf_040930, hemD), as in step 5 of reaction sequence 2.
Step 7: Uroporphyrinogen III => Coproporphyrinogen III. Reaction R03197 (hemE), as in step 6 of reaction sequence 2.
Step 8: Coproporphyrinogen III => Protoporphyrinogen IX. Reaction R03220 or R06895. No gene is listed for this step.
Step 9: Protoporphyrinogen IX => Protoporphyrin. Protoporphyrinogen IX + 3 Oxygen <=> Protoporphyrin + 3 Hydrogen peroxide (R03222, EC 1.3.3.4). Catalysed by protoporphyrinogen/coproporphyrinogen III oxidase: hemY.
Step 10: Protoporphyrin => Heme. Protoporphyrin + Fe2+ <=> Heme + 2 H+ (R00310, EC 4.98.1.1). Catalysed by protoporphyrin/coproporphyrin ferrochelatase: Psuf_006800.

Reaction sequence 13 (genes listed for only part of it):
Step 1: Cob(II)yrinate a,c diamide => Adenosyl cobyrinate a,c diamide. 2 ATP + 2 Cob(II)yrinate a,c diamide + [Reduced NADPH---hemoprotein reductase] <=> 2 Triphosphate + 2 Adenosyl cobyrinate a,c diamide + [Oxidized NADPH---hemoprotein reductase] (R12184, EC 2.5.1.17). Catalysed by cob(I)alamin adenosyltransferase: Psuf_019550; cob(I)alamin adenosyltransferase: cobO (Psuf_062540).
Step 2: Adenosyl cobyrinate a,c diamide => Adenosyl cobyrinate hexaamide. Adenosyl cobyrinate a,c diamide + 4 L-Glutamine + 4 ATP + 4 H2O <=> Adenosyl cobyrinate hexaamide + 4 L-Glutamate + 4 Orthophosphate + 4 ADP (R05225, EC 6.3.5.10). Catalysed by adenosylcobyric acid synthase: cobQ (Psuf_046160).
Step 3: Adenosyl cobyrinate hexaamide => Adenosyl cobinamide. ATP + Adenosyl cobyrinate hexaamide + (R)-1-Aminopropan-2-ol <=> ADP + Orthophosphate + Adenosyl cobinamide (R07302, EC 6.3.1.10). Catalysed by adenosylcobinamide-phosphate synthase: Psuf_046150.
Step 4: Adenosyl cobinamide => Adenosyl cobinamide phosphate. Reaction R05221 or R06558. No gene is listed for this step.
  Alternative to steps 3-4: Adenosyl cobyrinate hexaamide => Adenosyl cobinamide phosphate. Adenosyl cobyrinate hexaamide + D-1-Aminopropan-2-ol O-phosphate + ATP <=> Adenosyl cobinamide phosphate + ADP + Orthophosphate (R06529, EC 6.3.1.10). Catalysed by adenosylcobinamide-phosphate synthase: Psuf_046150.
Step 5: Adenosyl cobinamide phosphate => Adenosine-GDP-cobinamide. Reaction R05222. No gene is listed for this step.
Step 6: New starting compound: Dimethylbenzimidazole => N1-(5-Phospho-alpha-D-ribosyl)-5,6-dimethylbenzimidazole. Nicotinate D-ribonucleotide + Dimethylbenzimidazole <=> Nicotinate + N1-(5-Phospho-alpha-D-ribosyl)-5,6-dimethylbenzimidazole + H+ (R04148, EC 2.4.2.21). Catalysed by nicotinate-nucleotide--dimethylbenzimidazole phosphoribosyltransferase: Psuf_013430, Psuf_046350.
Step 7: N1-(5-Phospho-alpha-D-ribosyl)-5,6-dimethylbenzimidazole => alpha-Ribazole. N1-(5-Phospho-alpha-D-ribosyl)-5,6-dimethylbenzimidazole + H2O <=> alpha-Ribazole + Orthophosphate (R04594, EC 3.1.3.73). Catalysed by ribonuclease H / adenosylcobalamin/alpha-ribazole phosphatase: Psuf_014000, Psuf_014010.
Step 8: Adenosine-GDP-cobinamide + alpha-Ribazole => Cobamide coenzyme. Cobamide coenzyme + GMP <=> Adenosine-GDP-cobinamide + alpha-Ribazole (R05223, EC 2.7.8.26). Catalysed by adenosylcobinamide-GDP ribazoletransferase: cobS (Psuf_013440).

Reaction sequence 14 (genes listed for only part of it):
Step 1: L-Tryptophan => L-Formylkynurenine. L-Tryptophan + Oxygen <=> L-Formylkynurenine (R00678, EC 1.13.11.11). Catalysed by tryptophan 2,3-dioxygenase: kynA (Psuf_082420).
Step 2: L-Formylkynurenine => L-Kynurenine. Reaction R01959. No gene is listed for this step.
Step 3: L-Kynurenine => 3-Hydroxy-L-kynurenine. L-Kynurenine + Oxygen + NADPH + H+ <=> 3-Hydroxy-L-kynurenine + NADP+ + H2O (R01960, EC 1.14.13.9). Catalysed by kynurenine 3-monooxygenase: kmo (Psuf_082400).
Step 4: 3-Hydroxy-L-kynurenine => 3-Hydroxyanthranilate. 3-Hydroxy-L-kynurenine + H2O <=> 3-Hydroxyanthranilate + L-Alanine (R02668, EC 3.7.1.3). Catalysed by kynureninase: kynU (Psuf_082410).
Step 5: 3-Hydroxyanthranilate => 2-Amino-3-carboxymuconate semialdehyde. 3-Hydroxyanthranilate + Oxygen <=> 2-Amino-3-carboxymuconate semialdehyde (R02665, EC 1.13.11.6). Catalysed by 3-hydroxyanthranilate 3,4-dioxygenase: nbaC (Psuf_082360).
Step 6: 2-Amino-3-carboxymuconate semialdehyde => Quinolinate. Quinolinate + H2O <=> 2-Amino-3-carboxymuconate semialdehyde (R04293). Non-enzymatic.
Step 7: Quinolinate => Nicotinate D-ribonucleotide. Reaction R03348 (Psuf_029400), as in step 3 of reaction sequence 6.
Step 8: Nicotinate D-ribonucleotide => Deamino-NAD+. Reaction R03005 (nadD), as in step 4 of reaction sequence 6.
Step 9: Deamino-NAD+ => NAD+. Reaction R00257 (Psuf_013930), as in step 5 of reaction sequence 6.

Reaction sequence 15:
Step 1: L-Glutamine => Carbamoyl phosphate. 2 ATP + L-Glutamine + HCO3- + H2O <=> 2 ADP + Orthophosphate + L-Glutamate + Carbamoyl phosphate (R00575, EC 6.3.5.5). Catalysed by carbamoyl-phosphate synthase large subunit: Psuf_063820, Psuf_063830; carbamoyl-phosphate synthase small subunit: carA (Psuf_063810).
Step 2: Carbamoyl phosphate => N-Carbamoyl-L-aspartate. Carbamoyl phosphate + L-Aspartate <=> Orthophosphate + N-Carbamoyl-L-aspartate (R01397, EC 2.1.3.2). Catalysed by aspartate carbamoyltransferase catalytic subunit: Psuf_063790.
Step 3: N-Carbamoyl-L-aspartate => (S)-Dihydroorotate. (S)-Dihydroorotate + H2O <=> N-Carbamoyl-L-aspartate (R01993, EC 3.5.2.3). Catalysed by dihydroorotase: pyrC (Psuf_063800), Psuf_078840.
Step 4: (S)-Dihydroorotate => Orotate. (S)-Dihydroorotate + Quinone <=> Orotate + Hydroquinone (R01868, EC 1.3.5.2). Catalysed by dihydroorotate dehydrogenase: pyrD (Psuf_063840).
Step 5: Orotate + 5-Phospho-alpha-D-ribose 1-diphosphate => Orotidine 5'-phosphate. Orotidine 5'-phosphate + Diphosphate <=> Orotate + 5-Phospho-alpha-D-ribose 1-diphosphate (R01870, EC 2.4.2.10). Catalysed by orotate phosphoribosyltransferase: pyrE (Psuf_031120).
Step 6: Orotidine 5'-phosphate => UMP. Orotidine 5'-phosphate <=> UMP + CO2 (R00965, EC 4.1.1.23). Catalysed by orotidine-5'-phosphate decarboxylase: pyrF (Psuf_063860).

Reaction sequence 16 (genes listed for only part of it):
Step 1: Malonyl-[acyl-carrier protein] => Malonyl-[acp] methyl ester. Reaction R09543. No gene is listed for this step.

Name of this pathway: Biosynthesis of cofactors - Phytohabitans suffuscus
KEGG pathway psuu01240
Class: Pathway map
